One subsystem of AGORA2 Salmonella enterica subsp enterica serovar Agona str 15 H 03, a genome-scale metabolic model of Salmonella enterica subsp enterica serovar Agona str 15 H 03, version 2.01: 15 reactions and 22 genes.

- D-Erythrose 4-phosphate + H2O + NAD+ <=> 4-Phospho-D-erythronate + 2 H+ + NADH in the cytosol. Erythrose 4-phosphate dehydrogenase (EC 1.2.1.72), encoded by (SA15_RS20475 or SA15_RS18580) or (SA15_RS07625 or WP_000218338.1). MetaNetX MNXR1822.
- 4-Phospho-D-erythronate + NAD+ <=> H+ + NADH + 2-Oxo-3-hydroxy-4-phosphobutanoate in the cytosol. Erythronate 4-phosphate (4per) dehydrogenase (EC 1.1.1.290), encoded by 1265680.3.3107_3.peg. MetaNetX MNXR4160.
- L-glutamate + 2-Oxo-3-hydroxy-4-phosphobutanoate <=> 2-Oxoglutarate + O-Phospho-4-hydroxy-L-threonine in the cytosol. O-Phospho-4-hydroxy-L-threonine:2-oxoglutarate aminotransferase (EC 2.6.1.52), encoded by 1265680.3.3303.peg. MetaNetX MNXR32039.
- H2O + O-Phospho-4-hydroxy-L-threonine => 4-Hydroxy-L-threonine + phosphate in the cytosol. 4-Hydroxy-L-threonine synthase (EC 4.2.3.1), encoded by SA15_RS23845 or WP_000781110.1. MetaNetX MNXR239.
- NAD+ + O-Phospho-4-hydroxy-L-threonine <=> 2-Amino-3-oxo-4-phosphonooxybutyrate + H+ + NADH in the cytosol. NAD-dependent threonine 4-phosphate dehydrogenase (EC 1.1.1.262), encoded by 1265680.3.359_6.peg. MetaNetX MNXR85368.
- 2-Amino-3-oxo-4-phosphonooxybutyrate + H+ => 3-Amino-2-oxopropyl phosphate + CO2 in the cytosol. 4-hydroxythreonine-4-phosphate dehydrogenase (EC 1.1.1.262), encoded by SA15_RS08420 or WP_000448751.1 or SA15_RS25470. MetaNetX MNXR85587.
- 3-Amino-2-oxopropyl phosphate + 1-deoxy-D-xylulose 5-phosphate => 2 H2O + H+ + Pyridoxine 5-phosphate + phosphate in the cytosol. pyridoxine 5-phosphate synthase (EC 2.6.99.2), encoded by 1265680.3.4593.peg. MetaNetX MNXR8716.
- O2 + Pyridoxine 5-phosphate => Hydrogen peroxide + Pyridoxal 5-phosphate in the cytosol. Pyridoxine 5-Phosphate Oxidase (EC 1.4.3.5), encoded by 1265680.3.550.peg. MetaNetX MNXR4138.
- H2O + Pyridoxal 5-phosphate => phosphate + Pyridoxal in the cytosol. Pyridoxal 5-Phosphate Phosphatase (EC 3.1.3.74), encoded by 1265680.3.3168_16.peg. Rhea 20536; KEGG R00173; MetaNetX MNXR103368.
- ATP + Pyridoxal => ADP + H+ + Pyridoxal 5-phosphate in the cytosol. Pyridoxal Kinase (EC 2.7.1.35), encoded by 1265680.3.1539_11.peg or 1265680.3.552_11.peg. Rhea 10227; KEGG R00174; MetaNetX MNXR103361.
- NAD+ + Pyridoxine 5-phosphate => H+ + NADH + Pyridoxal 5-phosphate in the cytosol. pyridoxine 5-phosphate oxidase (anaerboic (EC 1.4.3.5), no gene assigned.
- NAD+ + O-Phospho-4-hydroxy-L-threonine <=> 3-Amino-2-oxopropyl phosphate + CO2 + NADH in the cytosol. 4-(phosphonooxy)threonine:NAD oxidoreductase, encoded by SA15_RS08420 or SA15_RS25470 or WP_000448751.1.
- ATP + Pyridoxamine => ADP + H+ + Pyridoxamine 5-phosphate in the cytosol. Pyridoxamine Kinase (EC 2.7.1.35), encoded by (SA15_RS13790 or SA15_RS09300) or (SA15_RS23840 or WP_000241685.1). Rhea 25107; KEGG R02493; MetaNetX MNXR103357.
- H2O + O2 + Pyridoxamine 5-phosphate => Hydrogen peroxide + Ammonium + Pyridoxal 5-phosphate in the cytosol. Pyridoxamine 5-Phosphate Oxidase (EC 1.4.3.5), encoded by SA15_RS09290. MetaNetX MNXR84084.
- ATP + Pyridoxine => ADP + H+ + Pyridoxine 5-phosphate in the cytosol. Pyridoxine Kinase (EC 2.7.1.35), encoded by (SA15_RS13790 or SA15_RS09300) or (WP_000241685.1 or SA15_RS23840). Rhea 25111; KEGG R01909; MetaNetX MNXR103362.

Subsystem: Vitamin B6 metabolism